AAA027D23Balanced (celawson87/reverseEcology): polyprenyl synthesis|Nonmevalonate Branch of Isoprenoid Biosynthesis|Isoprenoid Biosynthesis
Organism: an organism or community that the file does not name
6 reactions and 3 genes.

reaction | equation | compartment | EC | gene rule | PMID
rxn03908: ATP: 4-(Cytidine 5'-diphospho)-2-C-methyl-D-erythritol | ATP + 4--cytidine5-diphospho-2-C-methyl-D-erythritol <=> ADP + 2-phospho-4--cytidine5-diphospho-2-C-methyl-D-erythritol | cytoplasm | 2.7.1.148 | kb|g.236157.CDS.235 | -
rxn03910: 2-Phospho-4-(cytidine 5'-diphospho)-2-C-methyl-D-erythritol | 2-phospho-4--cytidine5-diphospho-2-C-methyl-D-erythritol <=> 2-C-methyl-D-erythritol2-4-cyclodiphosphate + CMP | cytoplasm | 4.6.1.12 | kb|g.236157.CDS.1041 | -
rxn04113: isopentenyl-diphosphate:NAD(P)+ oxidoreductase | H+ + NADPH + 1-Hydroxy-2-methyl-2-butenyl 4-diphosphate => H2O + NADP + Isopentenyldiphosphate | cytoplasm | 1.17.1.2 | kb|g.236157.CDS.487 | -
rxn04996: dimethyallyl diphosphate:NADP+ oxidoreductase | H2O + NADP + DMAPP => H+ + NADPH + 1-Hydroxy-2-methyl-2-butenyl 4-diphosphate | cytoplasm | 1.17.1.2 | kb|g.236157.CDS.487 | -
rxn08756: 1-hydroxy-2-methyl-2-(E)-butenyl 4-diphosphate reductase (ipdp) | H+ + NADH + 1-Hydroxy-2-methyl-2-butenyl 4-diphosphate => NAD + H2O + Isopentenyldiphosphate | cytoplasm | 1.17.1.2 | kb|g.236157.CDS.487 | -
rxn08352: 1-hydroxy-2-methyl-2-(E)-butenyl 4-diphosphate reductase (dmpp) | H+ + NADH + 1-Hydroxy-2-methyl-2-butenyl 4-diphosphate => NAD + H2O + DMAPP | cytoplasm | 1.17.1.2 | kb|g.236157.CDS.487 | -